candida_albicans (mohammadmirhakkak/Candida-albicans-microbiome-interaction): Galactose metabolism
Organism: Candida albicans
6 reactions and 2 genes.
The model file names no subsystems; reactions are grouped by the subsystem or pathway that their identifiers have in BiGG, VMH, KEGG or MetaCyc, so a group may be only a fragment of its pathway.

1. UDP-alpha-D-galactose:myo-inositol 3-alpha-D-galactosyltransferase;; UDP-galactose:myo-inositol 1-alpha-D-galactosyltransferase (R01192KEGGR01192)
   UDP-D-galactose + myo-inositol ⇌ UDP + alpha-D-galactosyl-(1->3)-1D-myo-inositol  (cytosol)

2. Galactan galactohydrolase (R01105KEGGR01105)
   H2O + Galactan ⇌ 2 B00001 + 2 D-galactose  (cytosol)

3. galactitol:NAD+ 1-oxidoreductase (R01093KEGGR01093)
   NADH + D-galactose → NAD(+) + galactitol  (cytosol)

4. Stachyose fructohydrolase (R03635KEGGR03635)
   H2O + stachyose → D-fructose + manninotriose  (cytosol)

5. ATP:D-tagatose 6-phosphotransferase (R02927KEGGR02927)
   ATP + D-Tagatose ⇌ ADP + D-tagatofuranose 6-phosphate  (cytosol)

6. ATP:D-tagatose-6-phosphate 1-phosphotransferase (R03236KEGGR03236)
   ATP + D-tagatofuranose 6-phosphate → ADP + D-tagatofuranose 1,6-bisphosphate  (cytosol)
   Genes: PFK2 [CAALFM_C701800CA] and PFK1 [CAALFM_C504810WA]

Genes: PFK2, PFK1